One subsystem of Path2Models BMID000000140250, a genome-scale metabolic model of Bacillus anthracis str. Sterne: 12 reactions and 17 genes.
The model assigns no subsystems; reactions are grouped by the KEGG pathway of their KEGG reaction, so a group may be only a fragment of its pathway. Arrows are two-way because the pipeline did not curate directions.

1. Hydrogen selenide:NADP+ oxidoreductase, EC 1.8.1.2, 1.8.1.9
   2 H(+) + 3 H2O + 3 NADP(+) + hydrogen selenide ⇌ 5 H(+) + selenous acid + 3 NADPH  (intracellular)
   Genes: BAS0337 or BAS1405 or BAS4797 or BAS5007

2. L-selenocysteine selenide-lyase (L-alanine-forming), EC 4.4.1.16
   H(+) + L-alanine zwitterion + an oxidized electron acceptor + hydrogen selenide ⇌ AH2 + L-selenocysteine zwitterion  (intracellular)
   Genes: BAS4849

3. O-phosphorylhomoserine:selenocysteine Se-(3-amino-3-carboxypropyl)transferase, EC 2.5.1.-, 2.5.1.48
   H(+) + O-phosphonato-L-homoserine(2-) + L-selenocysteine zwitterion ⇌ H(+) + L-selenocystathionine + phosphate  (intracellular)
   Genes: BAS4158

4. O4-succinyl-L-homoserine:L-selenocysteine Se-(3-amino-3-carboxypropyl)transferase, EC 2.5.1.48
   H(+) + L-selenocystathionine + succinate(2-) ⇌ L-selenocysteine zwitterion + O-succinyl-L-homoserinate(1-)  (intracellular)
   Genes: BAS4158

5. Selenocystathionine L-homocysteine-lyase (deaminating), EC 4.4.1.8
   2 H(+) + NH4(+) + pyruvate + selenohomocysteine ⇌ 2 H(+) + L-selenocystathionine + H2O  (intracellular)
   Genes: BAS4159 or BAS4268 or BAS4776

6. ATP:selenate adenylyltransferase, EC 2.7.7.4
   2 H(+) + selenic acid + ATP ⇌ 2 H(+) + diphosphate(3-) + adenosine 5'-phosphoselenate  (intracellular)
   Genes: BAS1331

7. Selenomethionine:tRNAMet ligase (AMP-forming), EC 6.1.1.10
   diphosphate(3-) + AMP + Sem-tRNA(Met) ⇌ L-selenomethionine + ATP + tRNA(Met)  (intracellular)
   Genes: BAS0037 or BAS4903

8. Selenomethionine methanethiol-lyase (deaminating), EC 4.4.1.1, 4.4.1.11
   NH4(+) + 2-oxobutanoate + methylselenol ⇌ L-selenomethionine + H2O  (intracellular)
   Genes: BAS4553

9. 5-methyltetrahydropteroyltri-L-glutamate:L-selenohomocysteine Se-methyltransferase, EC 2.1.1.13, 2.1.1.14
   5 H(+) + L-selenomethionine + tetrahydropteroyltri-L-glutamate(4-) ⇌ 5 H(+) + selenohomocysteine + 5-methyltetrahydropteroyltri-L-glutamate(4-)  (intracellular)
   Genes: BAS3912 or BAS4156 or BAS4157

10. Se-methyl-L-selenocysteine methaneselenol-lyase (deaminating; pyruvate-forming), EC 4.4.1.16
   H2O + Se-methyl-L-selenocysteine zwitterion ⇌ NH4(+) + pyruvate + methylselenol  (intracellular)
   Genes: BAS4849

11. methaneselenol:NADP+ oxidoreductase, EC 1.8.1.9
   2 H2O + 2 NADP(+) + methylselenol ⇌ 2 H(+) + Methylselenic acid + 2 NADPH  (intracellular)
   Genes: BAS0337 or BAS1405 or BAS4797 or BAS5007

12. selenophosphate:L-seryl-tRNASec selenium transferase, EC 2.9.1.1
   H(+) + phosphate + L-selenocysteinyl-tRNA(Sec) ⇌ selenophosphate + L-seryl-tRNA(Sec)  (intracellular)
   Genes: BAS4739

Genes: BAS0337, BAS1405, BAS4797, BAS5007, BAS4553, BAS0037, BAS4903, BAS4158, BAS4849, BAS1331, BAS4739, BAS4159, BAS4268, BAS4776, BAS3912, BAS4156, BAS4157

Subsystem: Selenocompound metabolism